One subsystem of 2702.104 (emmamglass/bacterialvaginosis_interactions), a genome-scale metabolic model of Gardnerella vaginalis: 3 reactions and 2 genes.
The model file names no subsystems; reactions are grouped by the subsystem or pathway that their identifiers have in BiGG, VMH, KEGG or MetaCyc, so a group may be only a fragment of its pathway.
The model names genes by KEGG entries, such as gvh:HMPREF9231_0975. These are probably homologs, not this organism's own genes.

reaction | equation | compartment | EC | gene rule | PMID
Acetyl-Coa:Phosphate Acetyltransferase | Phosphate + Acetyl-CoA <-> Acetylphosphate + CoA | cytosol | 2.3.1.8 | gvh:HMPREF9231_0975 | -
Acetate Kinase (Ec:2.7.2.1) | ATP + Acetate <-> ADP + Acetylphosphate | cytosol | 2.7.2.1, 2.7.2.15 | gvh:HMPREF9231_0976 | -
Cysteamine:oxygen oxidoreductase | Cysteamine + O2 <-> H+ + Hypotaurine | cytosol | 1.13.11.19 | - | -

Subsystem: Taurine and hypotaurine metabolism